One subsystem of Path2Models BMID000000141078, a genome-scale metabolic model of Sanguibacter keddieii (strain ATCC 51767 / DSM 10542 / NCFB 3025 / ST-74): 7 reactions and 4 genes.
The model assigns no subsystems; reactions are grouped by the KEGG pathway of their KEGG reaction, so a group may be only a fragment of its pathway. Arrows are two-way because the pipeline did not curate directions.

reaction | equation | compartment | EC | gene rule | PMID
acetaldehyde:NAD+ oxidoreductase (CoA-acetylating) | H(+) + NADH(2-) + acetyl-CoA(4-) ⇌ CoA + acetaldehyde + NAD(+) | intracellular | 1.2.1.10 | Sked_09620 or MetaCyc_GHD3_959_MONOMER | -
biphenyl,NADH2:oxygen oxidoreductase (2,3-hydroxylating) | H(+) + NADH(2-) + biphenyl + dioxygen ⇌ (1S,2R)-3-phenylcyclohexa-3,5-diene-1,2-diol + NAD(+) | intracellular | 1.14.12.18 | Sked_21930 | -
biphenyl,NADH:oxygen oxidoreductase (2,3-hydroxylating) | H(+) + biphenyl + dioxygen + NADPH ⇌ (1S,2R)-3-phenylcyclohexa-3,5-diene-1,2-diol + NADP(+) | intracellular | 1.14.12.18 | Sked_21930 | -
R05262 | H(+) + dioxygen + NADPH + 4-chlorobiphenyl ⇌ NADP(+) + (1S,2R)-3-(4-chlorophenyl)cyclohexa-3,5-diene-1,2-diol | intracellular | 1.14.12.18 | Sked_21930 | -
biphenyl,NADH:oxygen oxidoreductase (2,3-hydroxylating) | H(+) + NADH(2-) + dioxygen + 4-chlorobiphenyl ⇌ (1S,2R)-3-(4-chlorophenyl)cyclohexa-3,5-diene-1,2-diol + NAD(+) | intracellular | 1.14.12.18 | Sked_21930 | -
4-Oxalocrotonate carboxy-lyase | H(+) + (3E)-2-oxohex-3-enedioate ⇌ CO(2) + 2-Hydroxy-2,4-pentadienoate | intracellular | 4.1.1.77 | - | -
R02601 | H2O + 2-Hydroxy-2,4-pentadienoate ⇌ 4-hydroxy-2-oxopentanoate | intracellular | 4.2.1.-, 4.2.1.80 | MetaCyc_GHD3_1096_MONOMER | -

Genes: Sked_09620, MetaCyc_GHD3_959_MONOMER, Sked_21930, MetaCyc_GHD3_1096_MONOMER

Subsystem: Dioxin degradation